One subsystem of EMBL GEMs Escherichia coli O157 H7 str Sakai Sakai substr RIMD 0509952, a genome-scale metabolic model of Escherichia coli O157 H7 str Sakai Sakai substr RIMD 0509952: 24 reactions and 25 genes.
The model file names no subsystems; reactions are grouped by the subsystem or pathway that their identifiers have in BiGG, VMH, KEGG or MetaCyc, so a group may be only a fragment of its pathway.

reaction | equation | compartment | EC | gene rule | PMID
Phosphoribosylaminoimidazole carboxylase (mutase rxn) | 5-amino-1-(5-phospho-D-ribosyl)imidazole-4-carboxylate ⇌ 5-phosphoribosyl-5-carboxyaminoimidazole | cytosol | 5.4.99.18 | NP_308612.1 | -
Aspartate carbamoyltransferase | L-Aspartate + Carbamoyl phosphate → N-Carbamoyl-L-aspartate + H+ + Phosphate | cytosol | 2.1.3.2 | NP_313249.1 or (NP_313248.1 and NP_313249.1) | -
Dihydroorotase | (S)-Dihydroorotate + H2O ⇌ N-Carbamoyl-L-aspartate + H+ | cytosol | 3.5.2.3 | NP_309467.1 or NP_313313.1 | -
CTP synthase (glutamine) | ATP + L-Glutamine + H2O + UTP → ADP + CTP + L-Glutamate + 2 H+ + Phosphate | cytosol | 6.3.4.2 | NP_311667.1 | -
Dihydoorotic acid dehydrogenase (quinone8) | (S)-Dihydroorotate + Ubiquinone-8 → Orotate + Ubiquinol-8 | cytosol | - | NP_309056.1 | -
Orotate phosphoribosyltransferase | Orotidine 5'-phosphate + Diphosphate ⇌ Orotate + 5-Phospho-alpha-D-ribose 1-diphosphate | cytosol | 2.4.2.10 | NP_312544.1 | -
Glutamine phosphoribosyldiphosphate amidotransferase | L-Glutamine + H2O + 5-Phospho-alpha-D-ribose 1-diphosphate → L-Glutamate + Diphosphate + 5-Phospho-beta-D-ribosylamine | cytosol | 2.4.2.14 | NP_311223.1 | -
Phosphoribosylglycinamide synthase | ATP + Glycine + 5-Phospho-beta-D-ribosylamine ⇌ ADP + N1-(5-Phospho-D-ribosyl)glycinamide + H+ + Phosphate | cytosol | 6.3.4.13 | NP_312955.1 | -
Phosphoribosylglycinamide formyltransferase | 10-Formyltetrahydrofolate + N1-(5-Phospho-D-ribosyl)glycinamide ⇌ N2-Formyl-N1-(5-phospho-D-ribosyl)glycinamide + H+ + 5,6,7,8-Tetrahydrofolate | cytosol | 2.1.2.2 | NP_311389.1 | -
Phosphoribosylformylglycinamidine synthase | ATP + N2-Formyl-N1-(5-phospho-D-ribosyl)glycinamide + L-Glutamine + H2O → ADP + 2-(Formamido)-N1-(5-phospho-D-ribosyl)acetamidine + L-Glutamate + H+ + Phosphate | cytosol | 6.3.5.3 | NP_311450.1 or NP_312061.2 | -
Phosphoribosylaminoimidazole synthase | ATP + 2-(Formamido)-N1-(5-phospho-D-ribosyl)acetamidine → ADP + 5-amino-1-(5-phospho-D-ribosyl)imidazole + 2 H+ + Phosphate | cytosol | 6.3.3.1 | NP_311388.1 | -
Phosphoribosylaminoimidazole carboxylase | 5-amino-1-(5-phospho-D-ribosyl)imidazole + ATP + Bicarbonate → 5-phosphoribosyl-5-carboxyaminoimidazole + ADP + H+ + Phosphate | cytosol | 6.3.4.18 | NP_308611.1 | -
Phosphoribosylaminoimidazolecarboxamide formyltransferase | 10-Formyltetrahydrofolate + 5-Amino-1-(5-Phospho-D-ribosyl)imidazole-4-carboxamide ⇌ 5-Formamido-1-(5-phospho-D-ribosyl)imidazole-4-carboxamide + 5,6,7,8-Tetrahydrofolate | cytosol | 2.1.2.3 | NP_312956.1 | -
IMP cyclohydrolase | H2O + IMP ⇌ 5-Formamido-1-(5-phospho-D-ribosyl)imidazole-4-carboxamide | cytosol | 3.5.4.10 | NP_312956.1 | -
GAR transformylase-T | ATP + Formate + N1-(5-Phospho-D-ribosyl)glycinamide → ADP + N2-Formyl-N1-(5-phospho-D-ribosyl)glycinamide + H+ + Phosphate | cytosol | 2.1.2.- | NP_310586.1 | -
Dihydroorotic acid (menaquinone-8) | (S)-Dihydroorotate + Menaquinone 8 → Menaquinol 8 + Orotate | cytosol | - | NP_309056.1 | -
Orotidine-5'-phosphate decarboxylase | H+ + Orotidine 5'-phosphate → CO2 + UMP | cytosol | 4.1.1.23 | NP_309881.1 | -
Phosphoribosylaminoimidazolesuccinocarboxamide synthase | 5-amino-1-(5-phospho-D-ribosyl)imidazole-4-carboxylate + L-Aspartate + ATP → (S)-2-[5-Amino-1-(5-phospho-D-ribosyl)imidazole-4-carboxamido]succinate + ADP + H+ + Phosphate | cytosol | 6.3.2.6 | NP_311365.1 or NP_311377.1 | -
Adenylosuccinate lyase | (S)-2-[5-Amino-1-(5-phospho-D-ribosyl)imidazole-4-carboxamido]succinate ⇌ 5-Amino-1-(5-Phospho-D-ribosyl)imidazole-4-carboxamide + Fumarate | cytosol | 4.3.2.2 | NP_309630.1 | -
Adenylsuccinate lyase | N6-(1,2-Dicarboxyethyl)-AMP ⇌ AMP + Fumarate | cytosol | 4.3.2.2 | NP_309630.1 | -
Adenylosuccinate synthase | L-Aspartate + GTP + IMP → N6-(1,2-Dicarboxyethyl)-AMP + GDP + 2 H+ + Phosphate | cytosol | 6.3.4.4 | NP_313180.1 | -
GMP reductase | GMP + 2 H+ + NADPH → IMP + NADP+ + Ammonium | cytosol | 1.7.1.7 | NP_308135.1 | -
IMP dehydrogenase | H2O + IMP + NAD+ → H+ + NADH + Xanthosine 5'-phosphate | cytosol | 1.1.1.205 | NP_311397.1 | -
GMP synthase | ATP + L-Glutamine + H2O + Xanthosine 5'-phosphate → AMP + L-Glutamate + GMP + 2 H+ + Diphosphate | cytosol | 6.3.5.2 | NP_311396.1 | -

Subsystem: Purine and Pyrimidine Biosynthesis